Nicotinate and nicotinamide metabolism in an organism or community that the file does not name
Subsystem of SRR9205875.asm1 (Gibbons-Lab/2021_microbiome_course_data), a genome-scale metabolic model of an organism or community that the file does not name. It holds 3 reactions and 1 gene.
The model file names no subsystems; reactions are grouped by the subsystem or pathway that their identifiers have in BiGG, VMH, KEGG or MetaCyc, so a group may be only a fragment of its pathway.

1. L-aspartate oxidase, EC 1.4.1.21
   L-Aspartate + NAD+ -> 2 H+ + Iminoaspartate + NADH  (cytosol)
   Genes: k141_1325_8

2. L-aspartate oxidase, EC 1.4.1.21
   L-Aspartate + NADP+ -> 2 H+ + Iminoaspartate + NADPH  (cytosol)
   Genes: k141_1325_8

3. NAPRTase (rev), EC 2.4.2.11
   H+ + Nicotinate + 5-Phospho-alpha-D-ribose 1-diphosphate <-> Nicotinate D-ribonucleotide + Diphosphate  (cytosol)